Glycerolipid metabolism - Yersinia pestis Harbin35
KEGG pathway ypj00561
Organism: Yersinia pestis Harbin35 (Prokaryotes > Bacteria > Enterobacteria > Yersinia)
Genes are placed on KEGG's reference pathway by orthology. The organism may not use every step.
Class: Metabolism > Lipid metabolism

Reactions:
- sn-Glycerol 3-phosphate => 1-Acyl-sn-glycerol 3-phosphate. sn-Glycerol 3-phosphate + Acyl-CoA <=> 1-Acyl-sn-glycerol 3-phosphate + CoA (R00851, EC 2.3.1.15). Catalysed by glycerol-3-phosphate O-acyltransferase: plsB (CH55_3451).
- 1-Acyl-sn-glycerol 3-phosphate => Phosphatidate. Phosphatidate + CoA <=> 1-Acyl-sn-glycerol 3-phosphate + Acyl-CoA (R02241, EC 2.3.1.51). Catalysed by 1-acyl-sn-glycerol-3-phosphate acyltransferase: plsC (CH55_2141).
- Glycerol => sn-Glycerol 3-phosphate. ATP + Glycerol <=> ADP + sn-Glycerol 3-phosphate (R00847, EC 2.7.1.30). Catalysed by glycerol kinase: CH55_1892, glpK (CH55_3051).
- Acyl phosphate + sn-Glycerol 3-phosphate => 1-Acyl-sn-glycerol 3-phosphate. Acyl phosphate + sn-Glycerol 3-phosphate <=> 1-Acyl-sn-glycerol 3-phosphate + Orthophosphate (R12241, EC 2.3.1.275). Catalysed by acyl phosphate:glycerol-3-phosphate acyltransferase: plsY (CH55_2166).
- 1,2-Diacyl-sn-glycerol => Phosphatidate. ATP + 1,2-Diacyl-sn-glycerol <=> ADP + Phosphatidate (R02240, EC 2.7.1.107). Catalysed by diacylglycerol kinase (ATP): dgkA (CH55_3450).
- Digalactosyl-diacylglycerol => 1,2-Diacyl-3-beta-D-galactosyl-sn-glycerol. Digalactosyl-diacylglycerol + H2O <=> 1,2-Diacyl-3-beta-D-galactosyl-sn-glycerol + D-Galactose (R04470, EC 3.2.1.22). Catalysed by alpha-galactosidase: rafA (CH55_954).
- Glycerone => Glycerone phosphate. Phosphoenolpyruvate + Glycerone <=> Pyruvate + Glycerone phosphate (R01012, EC 2.7.1.121). Catalysed by phosphoenolpyruvate---glycerone phosphotransferase subunit DhaK: CH55_1929; phosphoenolpyruvate---glycerone phosphotransferase subunit DhaL: dhaL (CH55_1928).
- D-Glycerate => 2-Phospho-D-glycerate. D-Glycerate + ATP <=> 2-Phospho-D-glycerate + ADP (R08572, EC 2.7.1.165). Catalysed by glycerate 2-kinase: CH55_2659.
- Acyl-[acyl-carrier protein] => Acyl phosphate. Acyl-[acyl-carrier protein] + Orthophosphate <=> Acyl phosphate + Acyl-carrier protein (R12240, EC 2.3.1.274). Catalysed by phosphate acyltransferase: plsX (CH55_171).
